Fructose and mannose metabolism in an organism or community that the file does not name
Subsystem of target_model_Cluster22_nrps (kaist-sbml/gem), a genome-scale metabolic model of an organism or community that the file does not name. It holds 8 reactions and 9 genes.

- alpha-D-glucose <-> D-Fructose in the cytoplasm. alpha-D-Glucose aldose-ketose-isomerase, encoded by SAP1_RS27500 or SAP1_RS09405 or SAP1_RS27475 or SAP1_RS11670 or SAP1_RS09655 or SAP1_RS24415.
- D-Fructose 1-phosphate + Protein <-> Protein + D-Fructose in the cytoplasm. protein-N(pi)-phosphohistidine:D-fructose 1-phosphotransferase, encoded by SAP1_RS20335.
- Protein + keto-L-sorbose <-> Sorbose + Protein in the cytoplasm. protein-N(pi)-phosphohistidine:L-sorbose 1-phosphotransferase, encoded by SAP1_RS20335.
- Protein + D-Mannitol <-> Protein + D-mannitol 1-phosphate in the cytoplasm. protein-N(pi)-phosphohistidine:mannitol 1-phosphotransferase, encoded by SAP1_RS20335.
- Protein + D-Mannose <-> Protein + D-Mannose 6-phosphate in the cytoplasm. protein-N(pi)-phosphohistidine:D-mannose 6-phosphotransferase, encoded by SAP1_RS20335.
- Protein + D-Sorbitol <-> Protein + D-glucitol 6-phosphate in the cytoplasm. protein-N(pi)-phosphohistidine:D-sorbitol 6-phosphotransferase, encoded by SAP1_RS20335.
- beta-D-fructofuranose 6-phosphate(2-) <-> D-Mannose 6-phosphate in the cytoplasm. D-mannose-6-phosphate aldose-ketose-isomerase, encoded by SAP1_RS26110.
- (Alginate)n <-> Oligouronide in the cytoplasm. Poly(beta-D-1,4-mannuronide) lyase, encoded by SAP1_RS04490.

Genes: SAP1_RS20335, SAP1_RS27500, SAP1_RS09405, SAP1_RS27475, SAP1_RS11670, SAP1_RS09655, SAP1_RS24415, SAP1_RS26110, SAP1_RS04490